One subsystem of Lactobacillus plantarum strain FlyG2.1.8 (Tjmoutinho/Lactobacillus), a genome-scale metabolic model of Lactiplantibacillus plantarum: 15 reactions and 18 genes.
The model file names no subsystems; reactions are grouped by the subsystem or pathway that their identifiers have in BiGG, VMH, KEGG or MetaCyc, so a group may be only a fragment of its pathway.

- ATP + L-Arabinose <=> ADP + H+ + beta-L-Arabinose 1-phosphate in the cytosol. ATP:L-arabinose 1-phosphotransferase (EC 2.7.1.46), encoded by 1590_._603_._peg_._2722.
- CDPparatose <=> CDPtyvelose in the cytosol. CDP-3,6-dideoxy-D-glucose 2-epimerase (EC 5.1.3.10), encoded by 1590_._603_._peg_._1205.
- H2O + N-Acetyl-D-glucosamine 6-phosphate <=> Acetate + D-Glucosamine phosphate in the cytosol. N-Acetyl-D-glucosamine-6-phosphate amidohydrolase (EC 3.5.1.25), encoded by 1590_._603_._peg_._1874.
- H2O + D-Glucosamine phosphate => NH3 + D-fructose-6-phosphate in the cytosol. D-glucosamine-6-phosphate aminohydrolase (ketol isomerizing) (EC 3.5.99.6), encoded by 1590_._603_._peg_._1358.
- D-Glucosamine1-phosphate <=> D-Glucosamine phosphate in the cytosol. D-Glucosamine 1-phosphate 1,6-phosphomutase (EC 5.4.2.10), encoded by 1590_._603_._peg_._2062.
- N-Acetyl-D-glucosamine 6-phosphate <=> N-Acetylmannosamine 6-phosphate in the cytosol. N-Acetyl-D-glucosamine 6-phosphate 2-epimerase (EC 5.1.3.9), encoded by 1590_._603_._peg_._2699.
- ATP + N-Acetyl-D-mannosamine <=> ADP + H+ + N-Acetylmannosamine 6-phosphate in the cytosol. ATP:N-acyl-D-mannosamine 6-phosphotransferase (EC 2.7.1.60), encoded by 1590_._603_._peg_._1614 or 1590_._603_._peg_._2425.
- NADP + UDP-MurNAc <=> NADPH + H+ + UDP-N-acetylglucosamine enolpyruvate in the cytosol. UDP-N-acetylmuramate:NADP+ oxidoreductase (EC 1.1.1.158, 1.3.1.98), encoded by 1590_._603_._peg_._2056.
- UDP-N-acetylglucosamine + Phosphoenolpyruvate <=> Phosphate + UDP-N-acetylglucosamine enolpyruvate in the cytosol. Phosphoenolpyruvate:UDP-N-acetyl-D-glucosamine 1-carboxyvinyl-transferase (EC 2.5.1.7), encoded by 1590_._603_._peg_._2806 or 1590_._603_._peg_._860 or 1590_._603_._peg_._861.
- Acetyl-CoA + D-Glucosamine1-phosphate => CoA + H+ + N-Acetyl-D-glucosamine1-phosphate in the cytosol. Acetyl-CoA:D-glucosamine-1-phosphate N-acetyltransferase (EC 2.3.1.157), encoded by 1590_._603_._peg_._880 and 1590_._603_._peg_._880.
- UTP + N-Acetyl-D-glucosamine1-phosphate <=> PPi + UDP-N-acetylglucosamine in the cytosol. UTP:N-acetyl-alpha-D-glucosamine-1-phosphate uridylyltransferase (EC 2.7.7.23), encoded by (1590_._603_._peg_._880 and 1590_._603_._peg_._880) or 1590_._603_._peg_._1541.
- H2O + UDP-N-acetylglucosamine => UDP + N-Acetyl-D-mannosamine in the cytosol. UDP-N-acetyl-D-glucosamine 2-epimerase (EC 3.2.1.183, 5.1.3.14), encoded by 1590_._603_._peg_._1205.
- UDP-N-acetylglucosamine <=> UDP-N-acetyl-D-galactosamine in the cytosol. UDP-N-acetyl-D-glucosamine 4-epimerase (EC 5.1.3.2, 5.1.3.7), encoded by 1590_._603_._peg_._1957 or 1590_._603_._peg_._2624 or 1590_._603_._peg_._620.
- UDP-N-acetylglucosamine <=> UDP-N-acetyl-D-mannosamine in the cytosol. UDP-N-acetyl-D-glucosamine 2-epimerase (EC 5.1.3.14), encoded by 1590_._603_._peg_._1205.
- ATP + D-Galacturonate <=> ADP + H+ + D-Galacturonate 1-phosphate in the cytosol. ATP:D-galacturonate 1-phosphotransferase (EC 2.7.1.44), encoded by 1590_._603_._peg_._564.

Genes: 1590_._603_._peg_._2722, 1590_._603_._peg_._1205, 1590_._603_._peg_._1957, 1590_._603_._peg_._2624, 1590_._603_._peg_._620, 1590_._603_._peg_._1874, 1590_._603_._peg_._1614, 1590_._603_._peg_._2425, 1590_._603_._peg_._1358, 1590_._603_._peg_._2699, 1590_._603_._peg_._2056, 1590_._603_._peg_._2806, 1590_._603_._peg_._860, 1590_._603_._peg_._861, 1590_._603_._peg_._880, 1590_._603_._peg_._564, 1590_._603_._peg_._2062, 1590_._603_._peg_._1541

Subsystem: Amino sugar and nucleotide sugar metabolism